AGORA2 Acinetobacter sp RUH2624: Fatty acid oxidation
Organism: Acinetobacter sp RUH2624
8 reactions and 10 genes.

1. acetyl-CoA C-acyltransferase (butanoyl-CoA) (r), EC 2.3.1.16
   Acetyl-CoA + Butanoyl-CoA ⇌ 3-Oxohexanoyl-CoA + Coenzyme A  (cytosol)
   Genes: (HMPREF0014_RS18135 or HMPREF0014_RS23755 or HMPREF0014_RS13985 or HMPREF0014_RS18090 or HMPREF0014_RS11750) or (HMPREF0014_RS18135 or HMPREF0014_RS23755 or HMPREF0014_RS11750 or HMPREF0014_RS12500 or HMPREF0014_RS10010 or HMPREF0014_RS12690 or HMPREF0014_RS13985 or HMPREF0014_RS18090)

2. acetyl-CoA C-acyltransferase (hexanoyl-CoA) (r), EC 2.3.1.16
   Acetyl-CoA + Hexanoyl-CoA (n-C6:0CoA) ⇌ 3-Oxooctanoyl-CoA + Coenzyme A  (cytosol)
   Genes: HMPREF0014_RS23755 or HMPREF0014_RS13985 or HMPREF0014_RS18135 or HMPREF0014_RS18090 or HMPREF0014_RS11750

3. acetyl-CoA C-acyltransferase (octanoyl-CoA) (r), EC 2.3.1.16
   Acetyl-CoA + Octanoyl-CoA (n-C8:0CoA) ⇌ 3-Oxodecanoyl-CoA + Coenzyme A  (cytosol)
   Genes: HMPREF0014_RS18090 or HMPREF0014_RS11750 or HMPREF0014_RS18135 or HMPREF0014_RS13985 or HMPREF0014_RS23755

4. acetyl-CoA C-acyltransferase (decanoyl-CoA) (r), EC 2.3.1.16
   Acetyl-CoA + Decanoyl-CoA (n-C10:0CoA) ⇌ 3-Oxododecanoyl-CoA + Coenzyme A  (cytosol)
   Genes: HMPREF0014_RS13985 or HMPREF0014_RS23755 or HMPREF0014_RS18135 or HMPREF0014_RS11750 or HMPREF0014_RS18090

5. acetyl-CoA C-acyltransferase (dodecanoyl-CoA) (r), EC 2.3.1.16
   Acetyl-CoA + Dodecanoyl-CoA (n-C12:0CoA) ⇌ 3-Oxotetradecanoyl-CoA + Coenzyme A  (cytosol)
   Genes: HMPREF0014_RS13985 or HMPREF0014_RS23755 or HMPREF0014_RS18135 or HMPREF0014_RS18090 or HMPREF0014_RS11750

6. acetyl-CoA C-acyltransferase (tetradecanoyl-CoA) (r), EC 2.3.1.16
   Acetyl-CoA + Tetradecanoyl-CoA (n-C14:0CoA) ⇌ 3-oxopalmitoyl-CoA(4-) + Coenzyme A  (cytosol)
   Genes: HMPREF0014_RS11750 or HMPREF0014_RS18090 or HMPREF0014_RS13985 or HMPREF0014_RS23755 or HMPREF0014_RS18135

7. Acetyl Coenzyme A Acp Transacylase, EC 2.3.1.38
   acyl carrier protein + Acetyl-CoA ⇌ Acetyl-ACP + Coenzyme A  (cytosol)
   Genes: unknown gene and HMPREF0014_RS08860

8. Malonyl Coenzyme A-Acp Transacylase, EC 2.3.1.85
   acyl carrier protein + Malonyl-CoA ⇌ Coenzyme A + Malonyl-[acyl-carrier protein]  (cytosol)
   Genes: HMPREF0014_RS07160